ModelinRefCondition_uaagmda_c (bgoli/cbmpy-dev): Transport, Inner Membrane
Organism: an organism or community that the file does not name
23 reactions.
The model file names no subsystems; reactions are grouped by the subsystem or pathway that their identifiers have in BiGG, VMH, KEGG or MetaCyc, so a group may be only a fragment of its pathway.

- L-Glutamate [periplasm] + Sodium [periplasm] -> L-Glutamate [cytosol] + Sodium [cytosol]. Na+/glutamate symport (periplasm), no gene assigned.
- H2 [periplasm] <-> H2 [cytosol]. hydrogen transport, no gene assigned.
- H+ [periplasm] + Mn2+ [periplasm] -> H+ [cytosol] + Mn2+ [cytosol]. manganese (Mn+2) transport in via proton symport (periplasm), no gene assigned.
- ATP [cytosol] + H2O [cytosol] + Bicarbonate [periplasm] -> ADP [cytosol] + H+ [cytosol] + Bicarbonate [cytosol] + Phosphate [cytosol]. Bicarbonate transport via ABC system (periplasm), no gene assigned.
- Sodium [periplasm] + Bicarbonate [periplasm] -> Bicarbonate [cytosol] + Sodium [cytosol]. Bicarbonate transport (Na/HCO3 cotransport periplasme), no gene assigned.
- ATP [cytosol] + H2O [cytosol] + L-Histidine [periplasm] -> ADP [cytosol] + H+ [cytosol] + Phosphate [cytosol] + L-Histidine [cytosol]. L-histidine transport via ABC system (periplasm) (EC 3.6.3.21), no gene assigned.
- H+ [periplasm] + Putrescine [periplasm] -> H+ [cytosol] + Putrescine [cytosol]. putrescine transport in via proton symport, no gene assigned.
- ATP [cytosol] + H2O [cytosol] + L-Proline [periplasm] -> ADP [cytosol] + H+ [cytosol] + Phosphate [cytosol] + L-Proline [cytosol]. L-proline transport via ABC system (periplasm), no gene assigned.
- H+ [periplasm] + Acetate [periplasm] <-> H+ [cytosol] + Acetate [cytosol]. acetate reversible transport via proton symport (periplasm), no gene assigned.
- ATP [cytosol] + H2O [cytosol] + L-Alanine [periplasm] -> ADP [cytosol] + H+ [cytosol] + Phosphate [cytosol] + L-Alanine [cytosol]. L-alanine transport via ABC system (periplasm), no gene assigned.
- H+ [periplasm] + D-Glucose [periplasm] <-> D-Glucose [cytosol] + H+ [cytosol]. D-glucose transport in via proton symport (periplasm), no gene assigned.
- ATP [cytosol] + H2O [cytosol] + Putrescine [periplasm] -> ADP [cytosol] + H+ [cytosol] + Phosphate [cytosol] + Putrescine [cytosol]. putrescine transport via ABC system (periplasm) (EC 3.6.3.31), no gene assigned.
- ATP [cytosol] + H2O [cytosol] + L-Leucine [periplasm] -> ADP [cytosol] + H+ [cytosol] + Phosphate [cytosol] + L-Leucine [cytosol]. L-leucine transport via ABC system (periplasm), no gene assigned.
- CO2 [cytosol] -> CO2 [periplasm]. CO2 transport via diffusion ( cytosol to periplasm ), no gene assigned.
- ATP [cytosol] + H2O [cytosol] + L-Arginine [periplasm] -> ADP [cytosol] + H+ [cytosol] + Phosphate [cytosol] + L-Arginine [cytosol]. L-arginine transport via ABC system (periplasm) (EC 3.6.3.21), no gene assigned.
- Carbon monoxide [periplasm] <-> Carbon monoxide [cytosol]. co transport via diffusion (periplasm to cytosol), no gene assigned.
- ATP [cytosol] + H2O [cytosol] + L-Lysine [periplasm] -> ADP [cytosol] + H+ [cytosol] + Phosphate [cytosol] + L-Lysine [cytosol]. L-lysine transport via ABC system (periplasm) (EC 3.6.3.21), no gene assigned.
- ATP [cytosol] + H2O [cytosol] + Calcium [periplasm] -> ADP [cytosol] + H+ [cytosol] + Phosphate [cytosol] + Calcium [cytosol]. calcium transport via ABC system (periplasm) (EC 3.6.3, 3.6.3.8), no gene assigned.
- ATP [cytosol] + H2O [cytosol] + Nitrate [periplasm] -> ADP [cytosol] + H+ [cytosol] + Phosphate [cytosol] + Nitrate [cytosol]. Nitrate transport via ABC system (periplasm) (EC 3.6.3.26), no gene assigned.
- ATP [cytosol] + H2O [cytosol] + Spermidine [periplasm] -> ADP [cytosol] + H+ [cytosol] + Phosphate [cytosol] + Spermidine [cytosol]. spermidine transport via ABC system (periplasm) (EC 3.6.3.31), no gene assigned.
- H2O [periplasm] <-> H2O [cytosol]. H2O transport via diffusion (periplasm), no gene assigned.
- ATP [cytosol] + H2O [cytosol] + L-Glutamine [periplasm] -> ADP [cytosol] + H+ [cytosol] + Phosphate [cytosol] + L-Glutamine [cytosol]. L-glutamine transport via ABC system (periplasm) (EC 3.6.3.21), no gene assigned.
- H+ [periplasm] + Cyanate [periplasm] -> H+ [cytosol] + Cyanate [cytosol]. Cyanate transport via proton symport (periplasm), no gene assigned.